Tropane, piperidine and pyridine alkaloid biosynthesis in Haloquadratum walsbyi (strain DSM 16790 / HBSQ001)
Subsystem of Path2Models BMID000000141138, a genome-scale metabolic model of Haloquadratum walsbyi (strain DSM 16790 / HBSQ001). It holds 2 reactions and 7 genes.
The model assigns no subsystems; reactions are grouped by the KEGG pathway of their KEGG reaction, so a group may be only a fragment of its pathway. Arrows are two-way because the pipeline did not curate directions.

- 2-oxoglutarate + L-phenylalanine <-> keto-phenylpyruvate + L-glutamate in the intracellular. L-Phenylalanine:2-oxoglutarate aminotransferase (EC 2.6.1.1, 2.6.1.24, 2.6.1.42, 2.6.1.5, 2.6.1.57, 2.6.1.58, 2.6.1.60, 2.6.1.7, 2.6.1.9), encoded by hisC [HQ3364A] or HQ_RS03260 [HQ1632A] or HQ_RS08325 [HQ2629A] or MetaCyc_GJSR_253_MONOMER or MetaCyc_GJSR_672_MONOMER or MetaCyc_GJSR_872_MONOMER or MetaCyc_GJSR_1730_MONOMER.
- pyruvate + L-phenylalanine <-> keto-phenylpyruvate + L-alanine zwitterion in the intracellular. L-phenylalanine:pyruvate aminotransferase (EC 2.6.1.58), encoded by HQ_RS03260 [HQ1632A] or HQ_RS08325 [HQ2629A] or hisC [HQ3364A].

Genes: hisC, HQ_RS03260, HQ_RS08325, MetaCyc_GJSR_253_MONOMER, MetaCyc_GJSR_672_MONOMER, MetaCyc_GJSR_872_MONOMER, MetaCyc_GJSR_1730_MONOMER